One subsystem of AGORA2 Escherichia coli KTE195, a genome-scale metabolic model of Escherichia coli KTE195, version 2.01: 4 reactions and 18 genes.

reaction | equation | compartment | EC | gene rule | PMID
Retinol Dehydrogenase (All-Trans) | Nicotinamide adenine dinucleotide + All-trans-Retinol <-> proton + Nicotinamide adenine dinucleotide - reduced + All-trans-Retinal | cytosol | 1.1.1.1, 1.1.1.105 | A151_RS20995 or WP_001467879.1 or A151_RS18405 or WP_000234743.1 or WP_000645188.1 or WP_001058802.1 or A151_RS23260 or WP_001519241.1 or WP_000737365.1 or A151_RS13330 or A151_RS12485 or WP_001288714.1 or A151_RS16680 or A151_RS00620 | -
Retinol Isomerase (11-Cis) | All-trans-Retinol <-> 11-cis-retinol | cytosol | 5.2.1.7 | WP_001216325.1 | -
Long-Chain-Alcohol O-Fatty-Acyltransferase | Palmitoyl-CoA (n-C16:0CoA) + 11-cis-retinol <-> 11-Cis-Retinyl-Palmitate + Coenzyme A | cytosol | 2.3.1.75, 2.3.1.76, 2.3.1.135 | A151_RS08245 or WP_000086709.1 or WP_000584522.1 | -
Acyl-CoA:retinol O-acyltransferase | Acyl coenzyme A + All-trans-Retinol <-> Retinyl Ester + Coenzyme A + proton | cytosol | - | WP_000584522.1 or WP_000086709.1 or A151_RS08245 | -

Genes: A151_RS08245, WP_000086709.1, WP_000584522.1, A151_RS20995, WP_001467879.1, A151_RS18405, WP_000234743.1, WP_000645188.1, WP_001058802.1, A151_RS23260, WP_001519241.1, WP_000737365.1, A151_RS13330, A151_RS12485, WP_001288714.1, A151_RS16680, A151_RS00620, WP_001216325.1

Subsystem: Vitamin A metabolism